One subsystem of AGORA2 Enterococcus faecium 1141733, a genome-scale metabolic model of Enterococcus faecium 1141733, version 2.01: 17 reactions and 19 genes.

1. 5-deoxyadenosine nuclosidase
   5-Deoxyadenosine + H2O => 5-deoxyribose + Adenine  (cytosol)

2. Arginine deiminase, EC 3.5.3.6
   L-arginine + H2O => L-citrulline + Ammonium  (cytosol)
   Genes: (EFSG_RS09005 or WP_002308888.1) or (WP_002308888.1 or EFSG_RS09005)
   MetaNetX MNXR81722

3. Carbamate kinase, EC 2.7.2.2
   ATP + CO2 + Ammonium <=> ADP + Carbamoyl phosphate + 2 H+  (cytosol)
   Genes: WP_002308890.1 or EFSG_RS09015
   MetaNetX MNXR81878

4. N-acetylornithine carbamoyltransferase, EC 2.1.3.9
   N(2)-acetyl-L-ornithine + Carbamoyl phosphate => N-Acetyl-L-citrulline + phosphate  (cytosol)
   Genes: WP_002309376.1 or EFSG_RS11180
   MetaNetX MNXR8742

5. L-Erythro-4-Hydroxyglutamate:2-Oxoglutarate Aminotransferase, EC 2.6.1.1
   2-Oxoglutarate + erythro-4-hydroxy-L-glutamate(1-) => 4-hydroxy-2-oxoglutarate(2-) + L-glutamate  (cytosol)
   Genes: EFSG_RS08225 or WP_002291769.1 or EFSG_RS06495
   MetaNetX MNXR33771

6. 2-dehydro-3-deoxy-phosphogluconate aldolase, EC 4.1.2.14
   4-hydroxy-2-oxoglutarate(2-) <=> glyoxylate + Pyruvate  (cytosol)
   Genes: (EFSG_RS12875 and EFSG_RS12875) or EFSG_RS12875
   MetaNetX MNXR1487

7. glutamate 5-kinase, EC 2.7.2.11
   ATP + L-glutamate => ADP + L-Glutamate 5-phosphate  (cytosol)
   Genes: 565659.3.2197.peg
   MetaNetX MNXR32778

8. Glutamate-5-semialdehyde dehydrogenase, reversible, EC 1.2.1.41
   L-Glutamate 5-phosphate + H+ + NADPH <=> L-Glutamate 5-semialdehyde + NADP+ + phosphate  (cytosol)
   Genes: 565659.3.2198.peg
   MetaNetX MNXR2454

9. ornithine transacetylase, EC 2.3.1.35
   N(2)-acetyl-L-ornithine + L-glutamate <=> N-acetyl-L-glutamate(2-) + Ornithine  (cytosol)
   Genes: 565659.3.1280_17.peg
   MetaNetX MNXR32051

10. gamma-glutamyl-gamma aminobutyric acid dehydrogenase, EC 1.2.1.-
   gamma-glutamyl-gamma-butyraldehyde + H2O + NADP+ <=> gamma-glutamyl-gamma aminobutyric acid + 2 H+ + NADPH  (cytosol)
   Genes: EFSG_RS06095 or WP_002308113.1
   MetaNetX MNXR2598

11. Gamma-glutamyl-gamma aminobutyric acid dehydrogenase, NAD, EC 1.2.1.-
   gamma-glutamyl-gamma-butyraldehyde + H2O + NAD+ <=> gamma-glutamyl-gamma aminobutyric acid + 2 H+ + NADH  (cytosol)
   Genes: WP_002308113.1 or EFSG_RS06095
   MetaNetX MNXR85589

12. methylthioadenosine nucleosidase, EC 3.2.2.16
   5-Methylthioadenosine + H2O => 5-Methylthio-D-ribose + Adenine  (cytosol)
   Genes: EFSG_RS06405 and EFSG_RS06405
   MetaNetX MNXR3638

13. L-ProlineNADP+ 5-oxidoreductase, EC 1.5.1.2
   NADP+ + L-proline <=> 1-Pyrroline-5-carboxylate + 2 H+ + NADPH  (cytosol)
   Genes: EFSG_RS16905 or WP_002310439.1
   MetaNetX MNXR7299

14. L-ProlineNAD+ 5-Oxidoreductase, EC 1.5.1.2, 1.5.99.8
   NAD+ + L-proline => 1-Pyrroline-5-carboxylate + 2 H+ + NADH  (cytosol)
   Genes: WP_002310439.1 or EFSG_RS16905
   Rhea 14108; KEGG R01248; MetaNetX MNXR102303

15. Spermidine:putrescine 4-aminobutyltransferase
   Putrescine + Spermidine <=> trimethylenediaminium + Homospermidine  (cytosol)
   Genes: WP_002308097.1

16. Putrescine:putrescine 4-aminobutyltransferase (ammonia-forming)
   2 Putrescine <=> Homospermidine + Ammonium  (cytosol)
   Genes: WP_002308097.1

17. Succinylarginine dihydrolase, EC 2.6.1.69
   2 H2O + 2 H+ + N2-Succinyl-L-arginine => CO2 + 2 Ammonium + N2-Succinyl-L-ornithine  (cytosol)
   Genes: WP_002308888.1 or EFSG_RS09005
   MetaNetX MNXR84149

Genes: WP_002309376.1, EFSG_RS11180, EFSG_RS09005, WP_002308888.1, WP_002308890.1, EFSG_RS09015, EFSG_RS12875, EFSG_RS08225, WP_002291769.1, EFSG_RS06495, 565659.3.2198.peg, EFSG_RS06095, WP_002308113.1, 565659.3.2197.peg, EFSG_RS06405, 565659.3.1280_17.peg, EFSG_RS16905, WP_002310439.1, WP_002308097.1

Subsystem: Arginine and proline metabolism